Cell wall biosynthesis in Intestinibacter bartlettii DSM 16795
Subsystem of Clostridium bartlettii DSM 16795 (cgj-tang/MAMBO_MCMC_run), a genome-scale metabolic model of Intestinibacter bartlettii DSM 16795. It holds 4 reactions and 4 genes.
The model file names no subsystems; reactions are grouped by the subsystem or pathway that their identifiers have in BiGG, VMH, KEGG or MetaCyc, so a group may be only a fragment of its pathway.

reaction | equation | compartment | EC | gene rule | PMID
HDG3PACT: Hexadecanoyl(palmitoyl)-glycerol-3-phosphate O-acyltransferase | Glycerol 3-phosphate + fa6coa,Iso-C16:0 CoA Isohexadecanoyl-CoA ⇌ 1-hexadecanoyl-sn-glycerol 3-phosphate + CoA | cytosol | - | 0000000.0.peg.2144 and 0000000.0.peg.2640 | -
PEPGLY: Peptidoglycan subunit synthesis | Peptidoglycan polymer (n-1 subunits) + H+ + Undecaprenyl-diphospho-N-acetylmuramoyl-(N-acetylglucosamine)-L-ala-D-glu-meso-2,6-diaminopimeloyl-D-ala-D-ala → Peptidoglycan polymer (n subunits) + CO2 + Undecaprenyl diphosphate | cytosol | - | 0000000.0.peg.1127 or 0000000.0.peg.2514 | -
TDG3PACT: Tetradecanoyl-CoA(myristoyl)-glycerol-3-phosphate O-acyltransferase | Glycerol 3-phosphate + Tetradecanoyl-CoA (n-C14:0CoA) ⇌ 1-tetradecanoyl-sn-glycerol 3-phosphate + CoA | cytosol | - | 0000000.0.peg.2144 and 0000000.0.peg.2640 | -
TECA4S: Minor teichoic acid synthesis (n=30) | H2O + 30 UDP-N-acetyl-D-galactosamine(2-) + 30 UDPglucose ⇌ minor teichoic acid (acetylgalactosamine glucose phosphate, n=30) + 30 UDP + 30 UMP | cytosol | - | - | -

Genes: 0000000.0.peg.2144, 0000000.0.peg.2640, 0000000.0.peg.1127, 0000000.0.peg.2514